bin77.mdl (vicru93/Community-scale-metabolic-modelling-in-AD): Pantothenate and CoA biosynthesis
Organism: an organism or community that the file does not name
9 reactions and 8 genes.
The model file names no subsystems; reactions are grouped by the subsystem or pathway that their identifiers have in BiGG, VMH, KEGG or MetaCyc, so a group may be only a fragment of its pathway.

- CoA + apo-ACP ⇌ Adenosine 3-5-bisphosphate + ACP in the cytosol. CoA:apo-[acyl-carrier-protein] pantetheinephosphotransferase (EC 2.7.8.-, 2.7.8.7), encoded by bin77.fa_assembly.RAST.CDS.566_mRNA and bin77.fa_assembly.RAST.CDS.566.
- ATP + PAN → ADP + H+ + 4-phosphopantothenate in the cytosol. ATP:pantothenate 4'-phosphotransferase (EC 2.7.1.33), encoded by bin77.fa_assembly.RAST.CDS.1204_mRNA and bin77.fa_assembly.RAST.CDS.1204.
- ATP + N-Pantothenoylcysteine → ADP + H+ + (R)-4'-Phosphopantothenoyl-L-cysteine in the cytosol. ATP:pantothenate 4'-phosphotransferase (EC 2.7.1.33), encoded by bin77.fa_assembly.RAST.CDS.1204_mRNA and bin77.fa_assembly.RAST.CDS.1204.
- ATP + Pantetheine → ADP + H+ + Phosphopantetheine in the cytosol. ATP:pantothenate 4'-phosphotransferase (EC 2.7.1.34, 2.7.1.33), encoded by bin77.fa_assembly.RAST.CDS.1204_mRNA and bin77.fa_assembly.RAST.CDS.1204.
- ATP + Phosphopantetheine → PPi + Dephospho-CoA in the cytosol. ATP:pantetheine-4'-phosphate adenylyltransferase (EC 2.7.7.3), encoded by bin77.fa_assembly.RAST.CDS.1202_mRNA and bin77.fa_assembly.RAST.CDS.1202.
- ATP + Dephospho-CoA → ADP + CoA + H+ in the cytosol. ATP:dephospho-CoA 3'-phosphotransferase (EC 2.7.1.24), encoded by bin77.fa_assembly.RAST.CDS.795 and bin77.fa_assembly.RAST.CDS.795_mRNA.
- 2 Pyruvate + H+ → ALCTT + CO2 in the cytosol. pyruvate:pyruvate acetaldehydetransferase (decarboxylating) (EC 2.2.1.6), no gene assigned.
- NADPH + H+ + ALCTT → NADP + 2,3-Dihydroxy-isovalerate in the cytosol. 2,3-Dihydroxy-3-methylbutanoate:NADP+ oxidoreductase (isomerizing) (EC 1.1.1.86), no gene assigned.
- 2,3-Dihydroxy-isovalerate → H2O + 3-Methyl-2-oxobutanoate in the cytosol. 2,3-Dihydroxy-3-methylbutanoate hydro-lyase (EC 4.2.1.9), no gene assigned.